model_pulcherrima_curado_C4a_todas (saranicolesousa/S4WC): Biotin metabolism
Organism: an organism or community that the file does not name
9 reactions and 5 genes.
The model file names no subsystems; reactions are grouped by the subsystem or pathway that their identifiers have in BiGG, VMH, KEGG or MetaCyc, so a group may be only a fragment of its pathway.

reaction | equation | compartment | EC | gene rule | PMID
3-hydroxyglutaryl-[acp]-methyl-ester:NADP+ oxidoreductase (1.1.1.100) | 3-ketoglutarate-methylester-[acp] + NADPH(4-) + H+ -> 3-hydroxyglutarate-methylester-[acp] + NADP(3-) | cytosol | 1.1.1.100 | QBM89762.1 or QBM89899.1 | -
3-hydroxypimeloyl-[acp]-methyl-ester:NADP+ oxidoreductase (1.1.1.100) | 3-ketopimelate-methylester-[acp] + NADPH(4-) + H+ -> 3-hydroxypimelate-methylester-[acp] + NADP(3-) | cytosol | 1.1.1.100 | QBM89762.1 or QBM89899.1 | -
malonyl-[acyl-carrier protein] O-methyltransferase (2.1.1.197) | malonyl-[acp] + S-adenosyl-L-methionine zwitterion -> malonate-methylester-[acp] + S-adenosyl-L-homocysteine zwitterion | cytosol | 2.1.1.197 | - | -
dethiobiotin:sulfur sulfurtransferase (2.8.1.6) | hydrogen sulfide + 2 S-adenosyl-L-methionine zwitterion + dethiobiotin(1-) -> biotinate + 2 5'-deoxyadenosine + 2 L-methionine zwitterion + 2 H+ | mitochondrion | 2.8.1.6 | QBM89164.1 | -
pimeloyl-[acyl-carrier protein] methyl ester hydrolase (3.1.1.85) | pimelate-methylester-[acp] + water -> pimeloyl-[acp] + methanol | cytosol | 3.1.1.85 | - | -
8-amino-7-oxononanoate synthase (2.3.1.47) | L-alanine zwitterion + H+ + pimeloyl-CoA(5-) -> 8-amino-7-oxononanoic acid zwitterion + carbon dioxide + coenzyme A(4-) | cytosol | 2.3.1.47 | QBM87749.1 | -
S-Adenosyl-L-methionine:8-amino-7-oxononanoate aminotransferase (2.6.1.62) | 8-amino-7-oxononanoic acid zwitterion + S-adenosyl-L-methionine zwitterion + H+ <-> S-adenosyl-4-methylthio-2-oxobutanoate + 7,8-diaminononanoate cation | cytosol | 2.6.1.62 | - | -
7.8-Diaminononanoate:carbon-dioxide cyclo-ligase (6.3.3.3) | ATP(4-) + carbon dioxide + 7,8-diaminononanoate cation -> ADP(3-) + dethiobiotin(1-) + 3 H+ + hydrogenphosphate | cytosol | 6.3.3.3 | - | -
6-Carboxyhyxanoate:CoA ligase (AMP-forming) (6.2.1.14) | ATP(4-) + coenzyme A(4-) + pimelate(2-) -> AMP(2-) + pimeloyl-CoA(5-) + diphosphate(3-) | cytosol | 6.2.1.14 | QBM91038.1 | -